Pantothenate and CoA biosynthesis in Secundilactobacillus oryzae JCM 18671
Subsystem of Lactobacillus oryzae JCM 18671 (Tjmoutinho/Lactobacillus), a genome-scale metabolic model of Secundilactobacillus oryzae JCM 18671. It holds 10 reactions and 5 genes.
The model file names no subsystems; reactions are grouped by the subsystem or pathway that their identifiers have in BiGG, VMH, KEGG or MetaCyc, so a group may be only a fragment of its pathway.

reaction | equation | compartment | EC | gene rule | PMID
rxn12510_c: ATP:pantothenate 4'-phosphotransferase | ATP + PAN <-> ADP + H+ + 4-phosphopantothenate | cytosol | 2.7.1.33 | 1291743_._3_._peg_._787 or 1291743_._3_._peg_._787 | -
rxn09177_c: (R)-4'-Phosphopantothenate:L-cysteine ligase | CTP + L-Cysteine + 4-phosphopantothenate -> PPi + CMP + 2 H+ + (R)-4'-Phosphopantothenoyl-L-cysteine | cytosol | 6.3.2.5 | 1291743_._3_._peg_._20 | -
rxn03047_c: ATP:pantothenate 4'-phosphotransferase | ATP + N-Pantothenoylcysteine <-> ADP + H+ + (R)-4'-Phosphopantothenoyl-L-cysteine | cytosol | 2.7.1.33 | 1291743_._3_._peg_._787 | -
rxn02341_c: N-[(R)-4'-Phosphopantothenoyl]-L-cysteine carboxy-lyase | H+ + (R)-4'-Phosphopantothenoyl-L-cysteine -> CO2 + Phosphopantetheine | cytosol | 4.1.1.36 | 1291743_._3_._peg_._20 and 1291743_._3_._peg_._20 | -
rxn02175_c: ATP:pantetheine-4'-phosphate adenylyltransferase | ATP + Phosphopantetheine <-> PPi + Dephospho-CoA | cytosol | 2.7.7.3 | 1291743_._3_._peg_._343 | -
rxn00100_c: ATP:dephospho-CoA 3'-phosphotransferase | ATP + Dephospho-CoA -> ADP + CoA + H+ | cytosol | 2.7.1.24 | 1291743_._3_._peg_._95 | -
rxn02128_c: ATP:pantothenate 4'-phosphotransferase | ATP + Pantetheine <-> ADP + H+ + Phosphopantetheine | cytosol | 2.7.1.33, 2.7.1.34 | 1291743_._3_._peg_._787 | -
rxn12512_c: (R)-4'-Phosphopantothenate:L-cysteine ligase | ATP + L-Cysteine + 4-phosphopantothenate -> PPi + AMP + 2 H+ + (R)-4'-Phosphopantothenoyl-L-cysteine | cytosol | 6.3.2.5, 6.3.2.51 | 1291743_._3_._peg_._20 | -
rxn01790_c: (R)-Pantoate:NADP+ 2-oxidoreductase | NADP + Pantoate <-> NADPH + H+ + 2-Dehydropantoate | cytosol | 1.1.1.169 | 1291743_._3_._peg_._1379 or 1291743_._3_._peg_._1379 | -
rxn06023_c: CoA:apo-[acyl-carrier-protein] pantetheinephosphotransferase | CoA + apo-ACP -> Adenosine 3-5-bisphosphate + ACP | cytosol | 2.7.8.-, 2.7.8.7 | - | -